Pentose phosphate pathway - Synechocystis sp. PCC 6803 GT-I
KEGG pathway syt00030
Organism: Synechocystis sp. PCC 6803 GT-I (Prokaryotes > Bacteria > Cyanobacteriota > Synechocystis)
Genes are placed on KEGG's reference pathway by orthology. The organism may not use every step.
Class: Metabolism > Carbohydrate metabolism

The pentose phosphate pathway is a process of glucose turnover that produces NADPH as reducing equivalents and pentoses as essential parts of nucleotides. There are two different phases in the pathway. One is irreversible oxidative phase in which glucose-6P is converted to ribulose-5P by oxidative decarboxylation, and NADPH is generated. The other is reversible non-oxidative phase in which phosphorylated sugars are interconverted to generate xylulose-5P, ribulose-5P, and ribose-5P. Phosphoribosyl pyrophosphate (PRPP) formed from ribose-5P is an activated compound used in the biosynthesis of histidine and purine/pyrimidine nucleotides. This pathway map also shows the Entner-Doudoroff pathway where 6-P-gluconate is dehydrated and then cleaved into pyruvate and glyceraldehyde-3P.

[Pentose phosphate pathway (Pentose phosphate cycle) (module M00004, complete in this genome)]
1) beta-D-Glucose 6-phosphate => D-Glucono-1,5-lactone 6-phosphate. beta-D-Glucose 6-phosphate + NADP+ <=> D-Glucono-1,5-lactone 6-phosphate + NADPH + H+ (R02736, EC 1.1.1.363, 1.1.1.49). Catalysed by glucose-6-phosphate 1-dehydrogenase: zwf (SYNGTI_0877). Alternatively: beta-D-Glucose 6-phosphate + NAD+ <=> D-Glucono-1,5-lactone 6-phosphate + NADH + H+ (R10907, EC 1.1.1.363). Catalysed by glucose-6-phosphate 1-dehydrogenase: zwf.
2) D-Glucono-1,5-lactone 6-phosphate => 6-Phospho-D-gluconate. D-Glucono-1,5-lactone 6-phosphate + H2O <=> 6-Phospho-D-gluconate (R02035, EC 3.1.1.31). Catalysed by 6-phosphogluconolactonase: pgl (SYNGTI_3021).
3) 6-Phospho-D-gluconate => D-Ribulose 5-phosphate. 6-Phospho-D-gluconate + NADP+ <=> D-Ribulose 5-phosphate + CO2 + NADPH + H+ (R01528, EC 1.1.1.44). Catalysed by 6-phosphogluconate dehydrogenase: gnd (SYNGTI_2140). Alternatively: 6-Phospho-D-gluconate + NAD+ <=> D-Ribulose 5-phosphate + CO2 + NADH + H+ (R10221, EC 1.1.1.343). Catalysed by 6-phosphogluconate dehydrogenase: gnd.
4) D-Ribulose 5-phosphate <=> D-Xylulose 5-phosphate (R01529, EC 5.1.3.1). Catalysed by ribulose-phosphate 3-epimerase: cfxE (SYNGTI_1562).
5) From the product of step 3: D-Ribulose 5-phosphate <=> D-Ribose 5-phosphate. D-Ribose 5-phosphate <=> D-Ribulose 5-phosphate (R01056, EC 5.3.1.6). Catalysed by ribose 5-phosphate isomerase A: rpiA (SYNGTI_2449); ribose 5-phosphate isomerase B: rpiB (SYNGTI_1753).
6) D-Ribose 5-phosphate + D-Xylulose 5-phosphate <=> Sedoheptulose 7-phosphate + D-Glyceraldehyde 3-phosphate. Sedoheptulose 7-phosphate + D-Glyceraldehyde 3-phosphate <=> D-Ribose 5-phosphate + D-Xylulose 5-phosphate (R01641, EC 2.2.1.1). Catalysed by transketolase: tktA (SYNGTI_0736).
7) Sedoheptulose 7-phosphate + D-Glyceraldehyde 3-phosphate <=> D-Erythrose 4-phosphate + D-Fructose 6-phosphate (R08575, EC 2.2.1.2). Catalysed by transaldolase: talB (SYNGTI_0236).
8) D-Erythrose 4-phosphate + D-Xylulose 5-phosphate <=> D-Fructose 6-phosphate + D-Glyceraldehyde 3-phosphate. D-Fructose 6-phosphate + D-Glyceraldehyde 3-phosphate <=> D-Erythrose 4-phosphate + D-Xylulose 5-phosphate (R01067, EC 2.2.1.1). Catalysed by transketolase: tktA.
9) D-Fructose 6-phosphate <=> alpha-D-Glucose 6-phosphate. alpha-D-Glucose 6-phosphate <=> D-Fructose 6-phosphate (R13199, EC 5.3.1.9). Catalysed by glucose-6-phosphate isomerase: pgi (SYNGTI_1593).
10) alpha-D-Glucose 6-phosphate <=> beta-D-Glucose 6-phosphate (R02739, EC 5.3.1.9). Catalysed by glucose-6-phosphate isomerase: pgi.

[Formaldehyde assimilation, ribulose monophosphate pathway (module M00345, partly present)]
1) D-Ribulose 5-phosphate + Formaldehyde <=> D-arabino-Hex-3-ulose 6-phosphate. Reaction R05338. No gene is listed for this step.
2) D-arabino-Hex-3-ulose 6-phosphate <=> D-Fructose 6-phosphate. Reaction R05339. No gene is listed for this step.
3) D-Fructose 6-phosphate => D-Fructose 1,6-bisphosphate. ATP + D-Fructose 6-phosphate <=> ADP + D-Fructose 1,6-bisphosphate (R00756, EC 2.7.1.11). Catalysed by ATP-dependent phosphofructokinase / diphosphate-dependent phosphofructokinase: pfkA (SYNGTI_0269), pfkA (SYNGTI_2806).
4) D-Fructose 1,6-bisphosphate <=> D-Glyceraldehyde 3-phosphate. D-Fructose 1,6-bisphosphate <=> Glycerone phosphate + D-Glyceraldehyde 3-phosphate (R01068, EC 4.1.2.13). Catalysed by fructose-bisphosphate aldolase, class I: fda (SYNGTI_1829); fructose-bisphosphate aldolase, class II: fbaA (SYNGTI_2218).

[Further reactions]
  2-Dehydro-3-deoxy-6-phospho-D-gluconate <=> D-Glyceraldehyde 3-phosphate + Pyruvate (R05605, EC 4.1.2.14). Catalysed by 2-dehydro-3-deoxyphosphogluconate aldolase / (4S)-4-hydroxy-2-oxoglutarate aldolase: eda (SYNGTI_2669).
  D-Ribose 5-phosphate <=> 5-Phospho-alpha-D-ribose 1-diphosphate. ATP + D-Ribose 5-phosphate <=> AMP + 5-Phospho-alpha-D-ribose 1-diphosphate (R01049, EC 2.7.6.1). Catalysed by ribose-phosphate pyrophosphokinase: prsA (SYNGTI_2641).
  D-Xylulose 5-phosphate => D-Glyceraldehyde 3-phosphate. D-Xylulose 5-phosphate + Orthophosphate <=> Acetyl phosphate + D-Glyceraldehyde 3-phosphate + H2O (R01621, EC 4.1.2.9). Catalysed by xylulose-5-phosphate/fructose-6-phosphate phosphoketolase: slr0453 (SYNGTI_3101).
  D-Fructose 6-phosphate <=> D-Fructose 1,6-bisphosphate. Diphosphate + D-Fructose 6-phosphate <=> Orthophosphate + D-Fructose 1,6-bisphosphate (R00764, EC 2.7.1.90). Catalysed by ATP-dependent phosphofructokinase / diphosphate-dependent phosphofructokinase: pfkA.
  D-Fructose 1,6-bisphosphate => D-Fructose 6-phosphate. D-Fructose 1,6-bisphosphate + H2O <=> D-Fructose 6-phosphate + Orthophosphate (R00762, EC 3.1.3.11). Catalysed by fructose-1,6-bisphosphatase I: fbp (SYNGTI_1844); fructose-1,6-bisphosphatase II / sedoheptulose-1,7-bisphosphatase: glpX (SYNGTI_1412).
  alpha-D-Glucose 6-phosphate <=> beta-D-Fructose 6-phosphate (R02740, EC 5.3.1.9). Catalysed by glucose-6-phosphate isomerase: pgi.
  alpha-D-Ribose 1-phosphate <=> D-Ribose 5-phosphate (R01057, EC 5.4.2.2). Catalysed by phosphoglucomutase: pgm (SYNGTI_3052).
  beta-D-Glucose <=> D-Glucono-1,5-lactone. beta-D-Glucose + NAD+ <=> D-Glucono-1,5-lactone + NADH + H+ (R01520, EC 1.1.1.47). Catalysed by glucose 1-dehydrogenase: gdh (SYNGTI_1154).
  beta-D-Glucose <=> D-Glucono-1,5-lactone. beta-D-Glucose + NADP+ <=> D-Glucono-1,5-lactone + NADPH + H+ (R01521, EC 1.1.1.47). Catalysed by glucose 1-dehydrogenase: gdh.
  2-Deoxy-D-ribose 5-phosphate <=> D-Glyceraldehyde 3-phosphate. 2-Deoxy-D-ribose 5-phosphate <=> D-Glyceraldehyde 3-phosphate + Acetaldehyde (R01066, EC 4.1.2.4). Catalysed by deoxyribose-phosphate aldolase: deoC (SYNGTI_1087).

[Compounds on the reference map, across all species]
Pyruvate; D-Glucose; D-Ribose 5-phosphate; D-Glyceraldehyde 3-phosphate; 5-Phospho-alpha-D-ribose 1-diphosphate; D-Ribose; 3-Phospho-D-glycerate; D-Glucono-1,5-lactone; D-Ribulose 5-phosphate; 2-Dehydro-3-deoxy-D-gluconate; beta-D-Glucose; D-Xylulose 5-phosphate; D-Gluconic acid; D-Glycerate; D-Erythrose 4-phosphate; 6-Phospho-D-gluconate; D-Glyceraldehyde; alpha-D-Ribose 1-phosphate; 2-Phospho-D-glycerate; alpha-D-Glucose 6-phosphate; 2-Deoxy-D-ribose 1-phosphate; 2-Deoxy-D-ribose 5-phosphate; D-Ribose 1,5-bisphosphate; beta-D-Glucose 6-phosphate; 6-Phospho-2-dehydro-D-gluconate; D-Glucono-1,5-lactone 6-phosphate; Deoxyribose; 2-Amino-2-deoxy-D-gluconate; 2-Dehydro-3-deoxy-6-phospho-D-gluconate; beta-D-Fructose 6-phosphate; beta-D-Fructose 1,6-bisphosphate; Sedoheptulose 7-phosphate; D-arabino-Hex-3-ulose 6-phosphate; 2-Keto-D-gluconic acid; D-Glucosaminate-6-phosphate

[Modules complete in this genome]
  Pentose phosphate pathway (Pentose phosphate cycle) (M00004)
  PRPP biosynthesis, ribose-5P => PRPP (M00005)
  Pentose phosphate pathway, oxidative phase, glucose-6P => ribulose-5P (M00006)
  Pentose phosphate pathway, non-oxidative phase, fructose-6P => ribose-5P (M00007)
